output_pathwaytools_CFT073 (PaulineGHG/aucomana): pyrimidine deoxyribonucleosides degradation
Organism: an organism or community that the file does not name
3 reactions and 3 genes.

reaction | equation | compartment | EC | gene rule | PMID
CYTIDEAM-RXN: Cytidine deaminase | H+ + 2'-deoxycytidine + H2O -> 2'-deoxyuridine + ammonium | cytosol | - | c2675 | -
URA-PHOSPH-RXN: Uridine phosphorylase | 2'-deoxyuridine + phosphate <-> 2-deoxy-α-D-ribose 1-phosphate + uracil | cytosol | - | c4773 | -
THYM-PHOSPH-RXN: Thymidine phosphorylase | phosphate + thymidine <-> 2-deoxy-α-D-ribose 1-phosphate + thymine | cytosol | - | c5466 | -

Genes: c2675, c5466, c4773